blankName (saracardoso/Metabolic_Models): Beta-alanine metabolism
Organism: Homo sapiens
13 reactions and 19 genes.

1. MAR04078, EC 1.5.3.17
   H2O + O2 + spermine -> 3-amino-propanal + H2O2 + spermidine  (cytosol)
   Genes: SMOX

2. MAR04079, EC 1.2.1.3
   3-amino-propanal + H2O + NADP+ -> beta-alanine + 2 H+ + NADPH  (cytosol)
   Genes: ALDH3A2 or ALDH2 or ALDH1B1 or ALDH9A1 or ALDH7A1

3. MAR04425, EC 6.3.2.11
   ATP + beta-alanine + histidine -> AMP + carnosine + H+ + PPi  (cytosol)
   Genes: CARNS1
   Evidence: PMID 448355, 487087

4. MAR04427, EC 3.4.13.3, 3.4.13.20
   carnosine + H2O -> beta-alanine + histidine  (cytosol)
   Genes: CNDP2 or CNDP1
   Evidence: PMID 2334521, 4026801

5. MAR07993, EC 1.2.1.3
   3-amino-propanal + H2O + NAD+ -> beta-alanine + 2 H+ + NADH  (cytosol)
   Genes: ALDH3A2 or ALDH2 or ALDH1B1 or ALDH9A1 or ALDH7A1 Closed in the default model.

6. MAR07991
   H2O + O2 + spermidine -> 1,3-diaminopropane + 4-aminobutanal + H2O2  (cytosol)

7. MAR07992, EC 1.4.3.6, 1.4.3.21, 1.4.3.22
   1,3-diaminopropane + H2O + O2 -> 3-amino-propanal + H+ + H2O2 + NH3  (cytosol)
   Genes: AOC1 or AOC3 or AOC2 Closed in the default model.

8. 1, 3-Diaminopropane:Oxygen Oxidoreductase (Deaminating) (MAR00039), EC 1.4.3.6
   1,3-diaminopropane + H2O + O2 -> 3-amino-propanal + H2O2 + NH4+  (cytosol)
   Genes: AOC1 or AOC3 or AOC2
   Evidence: PMID 15035803, 8920635, 9653080 Closed in the default model.

9. MAR04689
   4-aminobutanal + H2O + NAD+ -> 4-aminobutyrate + 2 H+ + NADH  (cytosol)
   Genes: ALDH9A1

10. MAR04174, EC 4.1.1.11, 4.1.1.15
   aspartate + H+ -> beta-alanine + CO2  (cytosol)
   Genes: GAD1 or GAD2
   Evidence: PMID 10411630, 12887686, 1516767, 2878977, 6387051, 6707648 Closed in the default model.

11. MAR04330, EC 2.6.1.55, 2.6.1.19
   3-oxopropanoate + glutamate <-> AKG + beta-alanine  (mitochondria)
   Genes: ABAT
   Evidence: PMID 10447691, 23842, 3113494, 3132542, 4154214, 4719123, 7851425

12. MAR04347, EC 3.5.1.6
   3-ureidopropionate + H+ + H2O -> beta-alanine + CO2 + NH3  (cytosol)
   Genes: UPB1
   Evidence: PMID 10542323, 15638804, 3678231 Closed in the default model.

13. MAR04735, EC 4.2.1.17
   acrylyl-CoA + H2O <-> 3-hydroxypropionyl-CoA  (mitochondria)
   Genes: HADHA and EHHADH and ECHS1
   Evidence: PMID 10671535

Genes: SMOX, ALDH3A2, ALDH2, ALDH1B1, ALDH9A1, ALDH7A1, GAD1, GAD2, ABAT, UPB1, CARNS1, CNDP2, CNDP1, HADHA, EHHADH, ECHS1, AOC1, AOC3, AOC2